Threonine and Lysine Metabolism in Escherichia coli IAI39
Subsystem of EMBL GEMs Escherichia coli IAI39, a genome-scale metabolic model of Escherichia coli IAI39. It holds 15 reactions and 19 genes.
The model file names no subsystems; reactions are grouped by the subsystem or pathway that their identifiers have in BiGG, VMH, KEGG or MetaCyc, so a group may be only a fragment of its pathway.

- L-Aspartate + ATP <-> 4-Phospho-L-aspartate + ADP in the cytosol. Aspartate kinase (EC 2.7.2.4), encoded by YP_002406050.1 or YP_002408984.1 or YP_002410319.1.
- L-Aspartate 4-semialdehyde + NADP+ + Phosphate <-> 4-Phospho-L-aspartate + H+ + NADPH in the cytosol. Aspartate-semialdehyde dehydrogenase (EC 1.2.1.11), encoded by YP_002408424.1 or YP_002409807.1.
- L-Allo-threonine + NADP+ <-> L-2-Amino-3-oxobutanoate + H+ + NADPH in the cytosol. L-allo-threonine dehydrogenase (EC 1.1.1.381), encoded by YP_002407822.1.
- L-Homoserine + NADP+ <-> L-Aspartate 4-semialdehyde + H+ + NADPH in the cytosol. Homoserine dehydrogenase (NADPH) (EC 1.1.1.3), encoded by YP_002406050.1 or YP_002408984.1.
- L-Aspartate 4-semialdehyde + Pyruvate -> 2,3-Dihydrodipicolinate + H+ + 2 H2O in the cytosol. Dihydrodipicolinate synthase, encoded by YP_002408565.1.
- 2,3-Dihydrodipicolinate + H+ + NADPH -> NADP+ + 2,3,4,5-Tetrahydrodipicolinate in the cytosol. Dihydrodipicolinate reductase (NADPH) (EC 1.3.1.26), encoded by YP_002406080.1.
- H2O + Succinyl-CoA + 2,3,4,5-Tetrahydrodipicolinate -> CoA + N-Succinyl-2-L-amino-6-oxoheptanedioate in the cytosol. Tetrahydrodipicolinate succinylase (EC 2.3.1.117), encoded by YP_002406214.1 or YP_002409354.1.
- 2-Oxoglutarate + N-Succinyl-LL-2,6-diaminoheptanedioate <-> L-Glutamate + N-Succinyl-2-L-amino-6-oxoheptanedioate in the cytosol. Succinyldiaminopimelate transaminase (EC 2.6.1.17), encoded by YP_002409737.1.
- ATP + L-Homoserine -> ADP + H+ + O-Phospho-L-homoserine in the cytosol. Homoserine kinase (EC 2.7.1.39), encoded by YP_002406051.1.
- H2O + O-Phospho-L-homoserine -> Phosphate + L-Threonine in the cytosol. Threonine synthase (EC 4.2.3.1), encoded by YP_002406052.1.
- H2O + L-Threonine O-3-phosphate -> Phosphate + L-Threonine in the periplasm. Phospho-L-threonine phosphatase (periplasmic) (EC 3.1.3), encoded by YP_002410349.1.
- H2O + N-Succinyl-LL-2,6-diaminoheptanedioate -> LL-2,6-Diaminoheptanedioate + Succinate in the cytosol. Succinyl-diaminopimelate desuccinylase (EC 3.5.1.18), encoded by YP_002408558.1.
- LL-2,6-Diaminoheptanedioate <-> Meso-2,6-Diaminoheptanedioate in the cytosol. Diaminopimelate epimerase (EC 5.1.1.7), encoded by YP_002408906.1.
- Meso-2,6-Diaminoheptanedioate + H+ -> CO2 + L-Lysine in the cytosol. Diaminopimelate decarboxylase (EC 4.1.1.20), encoded by YP_002409182.1.
- H+ + L-Lysine -> 1,5-Diaminopentane + CO2 in the cytosol. Lysine decarboxylase (EC 4.1.1.18), encoded by YP_002406235.1 or YP_002410425.1.

Genes: YP_002408424.1, YP_002409807.1, YP_002406050.1, YP_002408984.1, YP_002410319.1, YP_002407822.1, YP_002409182.1, YP_002408906.1, YP_002406080.1, YP_002408565.1, YP_002406051.1, YP_002406235.1, YP_002410425.1, YP_002410349.1, YP_002408558.1, YP_002409737.1, YP_002406214.1, YP_002409354.1, YP_002406052.1